One subsystem of SRR9220135.asm1 (Gibbons-Lab/2021_microbiome_course_data), a genome-scale metabolic model of an organism or community that the file does not name: 8 reactions and 3 genes.
The model file names no subsystems; reactions are grouped by the subsystem or pathway that their identifiers have in BiGG, VMH, KEGG or MetaCyc, so a group may be only a fragment of its pathway.

1. FMN dependent monooxygenase  ethanesulfonate
   Ethanesulfonate + Flavin mononucleotide reduced C17H21N4O9P + O2 => Acetaldehyde + FMN C17H19N4O9P + H2O + H+ + Sulfite  (cytosol)
   Genes: k141_24_27
   MetaNetX MNXR99486

2. Sulfite reductase  NADPH2, EC 1.8.1.2
   3 H2O + Hydrogen sulfide + 3 NADP+ <=> 5 H+ + 3 NADPH + Sulfite  (cytosol)
   Genes: k141_72_110 or k141_72_111
   Rhea 13801, 13802; KEGG R00858; MetaNetX MNXR104650

3. FMN dependent monooxygenase  butanesulfonate
   Butanesulfonate + Flavin mononucleotide reduced C17H21N4O9P + O2 => Butanal + FMN C17H19N4O9P + H2O + H+ + Sulfite  (cytosol)
   Genes: k141_24_27
   MetaNetX MNXR99488

4. FMN dependent monooxygenase  hexanesulfonate
   Flavin mononucleotide reduced C17H21N4O9P + Hexanesulfonate + O2 => FMN C17H19N4O9P + H2O + H+ + Hexanal + Sulfite  (cytosol)
   Genes: k141_24_27
   MetaNetX MNXR99490

5. FMN dependent monooxygenase  taurine
   Flavin mononucleotide reduced C17H21N4O9P + O2 + Taurine => Aminoacetaldehyde C2H5NO + FMN C17H19N4O9P + H2O + H+ + Sulfite  (cytosol)
   Genes: k141_24_27
   MetaNetX MNXR99492

6. FMN dependent monooxygenase  sulfoacetate
   Flavin mononucleotide reduced C17H21N4O9P + O2 + Sulfoacetate => FMN C17H19N4O9P + Glyoxylate + H2O + H+ + Sulfite  (cytosol)
   Genes: k141_24_27
   MetaNetX MNXR99494

7. FMN dependent monooxygenase  isethionate
   Flavin mononucleotide reduced C17H21N4O9P + Isethionate + O2 => FMN C17H19N4O9P + Glycolaldehyde + H2O + H+ + Sulfite  (cytosol)
   Genes: k141_24_27
   MetaNetX MNXR99496

8. FmnRD dependent monooxygenase  methanesulfonate
   Flavin mononucleotide reduced C17H21N4O9P + Methanesulfonate + O2 => Formaldehyde + FMN C17H19N4O9P + H2O + H+ + Sulfite  (cytosol)
   Genes: k141_24_27
   MetaNetX MNXR99497

Genes: k141_24_27, k141_72_110, k141_72_111

Subsystem: Phosphate and sulfur